One subsystem of iSG601_1 (TrinhLab/ctherm-gem), a genome-scale metabolic model of Acetivibrio thermocellus DSM 1313: 35 reactions and 10 genes.

1. (3R)-3-Hydroxyhexanoyl-[acyl-carrier-protein] hydro-lyase, EC 2.3.1.85, 2.3.1.86, 4.2.1.58
   (R)-3-Hydroxyhexanoyl-[acp]_C6H11O2SR <=> H2O + trans-Hex-2-enoyl-[acp]_C6H9OSR  (cytosol)
   Genes: Clo1313_0213

2. Hexanoyl-[acyl-carrier protein]:malonyl-CoA C-acyltransferase(decarboxylating, oxoacyl- and enoyl-reducing), EC 1.3.1.9, 2.3.1.86
   NAD+_C21H27N7O14P2 + Hexanoyl-[acp]_C6H11OSR <=> NADH_C21H29N7O14P2 + H+_p+1 + trans-Hex-2-enoyl-[acp]_C6H9OSR  (cytosol)
   Genes: Clo1313_0720

3. Butyryl-[acyl-carrier protein]:malonyl-CoA C-acyltransferase(decarboxylating, oxoacyl- and enoyl-reducing), EC 1.3.1.9, 2.3.1.86
   NAD+_C21H27N7O14P2 + Butyryl-[acp]_C4H7OSR <=> NADH_C21H29N7O14P2 + H+_p+1 + But-2-enoyl-[acyl-carrier protein]_C4H5OSR  (cytosol)
   Genes: Clo1313_0720

4. Dodecanoyl-[acyl-carrier protein]:malonyl-CoA C-acyltransferase(decarboxylating, oxoacyl- and enoyl-reducing), EC 1.3.1.9, 2.3.1.86
   NAD+_C21H27N7O14P2 + Dodecanoyl-[acyl-carrier protein]_C12H23OSR <=> NADH_C21H29N7O14P2 + H+_p+1 + trans-Dodec-2-enoyl-[acp]_C12H21OSR  (cytosol)
   Genes: Clo1313_0720

5. Octanoyl-[acyl-carrier protein]:malonyl-CoA C-acyltransferase(decarboxylating, oxoacyl- and enoyl-reducing), EC 1.3.1.9, 2.3.1.86
   NAD+_C21H27N7O14P2 + Octanoyl-[acp]_C8H15OSR <=> NADH_C21H29N7O14P2 + H+_p+1 + trans-Oct-2-enoyl-[acp]_C8H13OSR  (cytosol)
   Genes: Clo1313_0720

6. Decanoyl-[acyl-carrier protein]:malonyl-CoA C-acyltransferase(decarboxylating, oxoacyl- and enoyl-reducing), EC 1.3.1.9, 2.3.1.86
   NAD+_C21H27N7O14P2 + Decanoyl-[acp]_C10H19OSR <=> NADH_C21H29N7O14P2 + H+_p+1 + trans-Dec-2-enoyl-[acp]_C10H17OSR  (cytosol)
   Genes: Clo1313_0720

7. Tetradecanoyl-[acyl-carrier protein]:malonyl-CoA C-acyltransferase(decarboxylating, oxoacyl- and enoyl-reducing), EC 1.3.1.9, 2.3.1.86
   NAD+_C21H27N7O14P2 + Tetradecanoyl-[acp]_C14H27OSR <=> NADH_C21H29N7O14P2 + H+_p+1 + trans-Tetradec-2-enoyl-[acp]_C14H25OSR  (cytosol)
   Genes: Clo1313_0720

8. Hexadecanoyl-[acyl-carrier protein]:malonyl-CoA C-acyltransferase(decarboxylating, oxoacyl- and enoyl-reducing), EC 1.3.1.9, 2.3.1.86
   NAD+_C21H27N7O14P2 + Hexadecanoyl-[acp]_C16H31OSR <=> NADH_C21H29N7O14P2 + H+_p+1 + trans-Hexadec-2-enoyl-[acp]_C16H29OSR  (cytosol)
   Genes: Clo1313_0720

9. fatty acid synthase, EC 1.3.1.-
   NADH_C21H29N7O14P2 + H+_p+1 + (2E)-Octadecenoyl-[acp]_C18H33OSR <=> NAD+_C21H27N7O14P2 + Octadecanoyl-[acyl-carrier protein]_C18H35OSR  (cytosol)
   Genes: Clo1313_0720

10. (3R)-3-Hydroxybutanoyl-[acyl-carrier protein]:NADP+ oxidoreductase, EC 1.1.1.100, 2.3.1.85, 2.3.1.86
   NADPH_C21H30N7O17P3 + H+_p+1 + Acetoacetyl-[acp]_C4H5O2SR <=> NADP+_C21H28N7O17P3 + (3R)-3-Hydroxybutanoyl-[acyl-carrier protein]_C4H7O2SR  (cytosol)
   Genes: Clo1313_1283 or Clo1313_2272

11. (3R)-3-Hydroxydecanoyl-[acyl-carrier-protein]:NADP+ oxidoreductase, EC 1.1.1.100, 2.3.1.85, 2.3.1.86
   NADPH_C21H30N7O17P3 + H+_p+1 + 3-Oxodecanoyl-[acp]_C10H17O2SR <=> NADP+_C21H28N7O17P3 + (3R)-3-Hydroxydecanoyl-[acyl-carrier protein]_C10H19O2SR  (cytosol)
   Genes: Clo1313_1283 or Clo1313_2272

12. (3R)-3-Hydroxyoctanoyl-[acyl-carrier-protein]:NADP+ oxidoreductase, EC 1.1.1.100, 2.3.1.85, 2.3.1.86
   NADPH_C21H30N7O17P3 + H+_p+1 + 3-Oxooctanoyl-[acp]_C8H13O2SR <=> NADP+_C21H28N7O17P3 + (3R)-3-Hydroxyoctanoyl-[acyl-carrier protein]_C8H15O2SR  (cytosol)
   Genes: Clo1313_1283 or Clo1313_2272

13. (3R)-3-Hydroxypalmitoyl-[acyl-carrier-protein]:NADP+ oxidoreductase, EC 1.1.1.100, 2.3.1.85, 2.3.1.86
   NADPH_C21H30N7O17P3 + H+_p+1 + 3-Oxohexadecanoyl-[acp]_C16H29O2SR <=> NADP+_C21H28N7O17P3 + (3R)-3-Hydroxypalmitoyl-[acyl-carrier protein]_C16H31O2SR  (cytosol)
   Genes: Clo1313_1283 or Clo1313_2272

14. (3R)-3-Hydroxytetradecanoyl-[acyl-carrier-protein]:NADP+ oxidoreductase, EC 1.1.1.100, 2.3.1.85, 2.3.1.86
   NADPH_C21H30N7O17P3 + H+_p+1 + 3-Oxotetradecanoyl-[acp]_C14H25O2SR <=> NADP+_C21H28N7O17P3 + (3R)-3-Hydroxytetradecanoyl-[acyl-carrier protein]_C14H27O2SR  (cytosol)
   Genes: Clo1313_1283 or Clo1313_2272

15. (3R)-3-Hydroxyhexanoyl-[acyl-carrier-protein]:NADP+ oxidoreductase, EC 1.1.1.100, 2.3.1.85, 2.3.1.86
   NADP+_C21H28N7O17P3 + (R)-3-Hydroxyhexanoyl-[acp]_C6H11O2SR <=> NADPH_C21H30N7O17P3 + H+_p+1 + 3-Oxohexanoyl-[acp]_C6H9O2SR  (cytosol)
   Genes: Clo1313_1283 or Clo1313_2272

16. (3R)-3-Hydroxydodecanoyl-[acyl-carrier-protein]:NADP+ oxidoreductase, EC 1.1.1.100, 2.3.1.85, 2.3.1.86
   NADPH_C21H30N7O17P3 + H+_p+1 + 3-Oxododecanoyl-[acp]_C12H21O2SR <=> NADP+_C21H28N7O17P3 + (R)-3-Hydroxydodecanoyl-[acp]_C12H23O2SR  (cytosol)
   Genes: Clo1313_1283 or Clo1313_2272

17. 3-oxoacyl-[acyl-carrier protein] reductase, EC 1.1.1.100
   NADPH_C21H30N7O17P3 + H+_p+1 + 3-Oxostearoyl-[acp]_C18H33O2SR <=> NADP+_C21H28N7O17P3 + 3-Hydroxyoctadecanoyl-[acp]_C18H35O2SR  (cytosol)
   Genes: Clo1313_1283 or Clo1313_2272

18. 3-hydroxyacyl-[acyl-carrier-protein] dehydratase, EC 4.2.1.-, 4.2.1.59, 4.2.1.134
   3-Hydroxyoctadecanoyl-[acp]_C18H35O2SR <=> H2O + (2E)-Octadecenoyl-[acp]_C18H33OSR  (cytosol)
   Genes: Clo1313_0213

19. (3R)-3-Hydroxybutanoyl-[acyl-carrier-protein] hydro-lyase, EC 2.3.1.85, 2.3.1.86, 4.2.1.58, 4.2.1.60
   (R)-3-Hydroxydodecanoyl-[acp]_C12H23O2SR <=> H2O + trans-Dodec-2-enoyl-[acp]_C12H21OSR  (cytosol)
   Genes: Clo1313_0213

20. (3R)-3-Hydroxytetradecanoyl-[acyl-carrier-protein] hydro-lyase, EC 2.3.1.85, 2.3.1.86, 4.2.1.61
   (3R)-3-Hydroxytetradecanoyl-[acyl-carrier protein]_C14H27O2SR <=> H2O + trans-Tetradec-2-enoyl-[acp]_C14H25OSR  (cytosol)
   Genes: Clo1313_0213

21. (3R)-3-Hydroxypalmitoyl-[acyl-carrier-protein] hydro-lyase, EC 2.3.1.85, 2.3.1.86, 4.2.1.61
   (3R)-3-Hydroxypalmitoyl-[acyl-carrier protein]_C16H31O2SR <=> H2O + trans-Hexadec-2-enoyl-[acp]_C16H29OSR  (cytosol)
   Genes: Clo1313_0213

22. (3R)-3-Hydroxyoctanoyl-[acyl-carrier-protein] hydro-lyase, EC 2.3.1.85, 2.3.1.86, 4.2.1.58, 4.2.1.59
   (3R)-3-Hydroxyoctanoyl-[acyl-carrier protein]_C8H15O2SR <=> H2O + trans-Oct-2-enoyl-[acp]_C8H13OSR  (cytosol)
   Genes: Clo1313_0213

23. (3R)-3-Hydroxydecanoyl-[acyl-carrier-protein] hydro-lyase, EC 2.3.1.85, 2.3.1.86, 4.2.1.59, 4.2.1.60
   (3R)-3-Hydroxydecanoyl-[acyl-carrier protein]_C10H19O2SR <=> H2O + trans-Dec-2-enoyl-[acp]_C10H17OSR  (cytosol)
   Genes: Clo1313_0213

24. (3R)-3-Hydroxybutanoyl-[acyl-carrier-protein] hydro-lyase, EC 4.2.1.58
   (3R)-3-Hydroxybutanoyl-[acyl-carrier protein]_C4H7O2SR <=> H2O + But-2-enoyl-[acyl-carrier protein]_C4H5OSR  (cytosol)
   Genes: Clo1313_0213

25. hexadecanoyl-[acyl-carrier protein] hydrolase, EC 2.3.1.85, 3.1.2.14
   H2O + Hexadecanoyl-[acp]_C16H31OSR => Acyl-carrier protein_HSR + Hexadecanoic acid_C16H32O2  (cytosol)

26. acetyl-CoA:[acyl-carrier-protein] S-acetyltransferase, EC 2.3.1.38, 2.3.1.85, 2.3.1.86, 2.3.1.180
   Acetyl-CoA_C23H38N7O17P3S + Acyl-carrier protein_HSR => CoA_C21H36N7O16P3S + Acetyl-[acyl-carrier protein]_C2H3OSR  (cytosol)
   Genes: Clo1313_1281 or Clo1313_2100 or Clo1313_2102

27. Acyl-[acyl-carrier-protein]:malonyl-[acyl-carrier-protein] C-acyltransferase (decarboxylating), EC 2.3.1.41, 2.3.1.85, 2.3.1.86, 2.3.1.179
   Malonyl-[acyl-carrier protein]_C3H3O3SR + Acetyl-[acyl-carrier protein]_C2H3OSR => CO2_CO2 + Acyl-carrier protein_HSR + Acetoacetyl-[acp]_C4H5O2SR  (cytosol)
   Genes: Clo1313_1285 or Clo1313_1281 or Clo1313_2100 or Clo1313_2102

28. Malonyl-CoA:[acyl-carrier-protein] S-malonyltransferase, EC 2.3.1.39, 2.3.1.85, 2.3.1.86
   Malonyl-CoA_C24H38N7O19P3S + Acyl-carrier protein_HSR => CoA_C21H36N7O16P3S + Malonyl-[acyl-carrier protein]_C3H3O3SR  (cytosol)
   Genes: Clo1313_1282

29. dodecanoyl-[acyl-carrier-protein]:malonyl-[acyl-carrier-protein] C-acyltransferase (decarboxylating), EC 2.3.1.41, 2.3.1.85, 2.3.1.86, 2.3.1.179
   Malonyl-[acyl-carrier protein]_C3H3O3SR + Dodecanoyl-[acyl-carrier protein]_C12H23OSR => CO2_CO2 + Acyl-carrier protein_HSR + 3-Oxotetradecanoyl-[acp]_C14H25O2SR  (cytosol)
   Genes: Clo1313_1285 or Clo1313_2097 or Clo1313_1281 or Clo1313_2100 or Clo1313_2102

30. butyryl-[acyl-carrier protein]:malonyl-[acyl-carrier-protein] C-acyltransferase (decarboxylating), EC 2.3.1.41, 2.3.1.85, 2.3.1.86, 2.3.1.179
   Malonyl-[acyl-carrier protein]_C3H3O3SR + Butyryl-[acp]_C4H7OSR => CO2_CO2 + Acyl-carrier protein_HSR + 3-Oxohexanoyl-[acp]_C6H9O2SR  (cytosol)
   Genes: Clo1313_1285

31. hexanoyl-[acyl-carrier protein]:malonyl-[acyl-carrier-protein] C-acyltransferase (decarboxylating), EC 2.3.1.41, 2.3.1.85, 2.3.1.86, 2.3.1.179
   Malonyl-[acyl-carrier protein]_C3H3O3SR + Hexanoyl-[acp]_C6H11OSR => CO2_CO2 + Acyl-carrier protein_HSR + 3-Oxooctanoyl-[acp]_C8H13O2SR  (cytosol)
   Genes: Clo1313_1285 or Clo1313_2097 or Clo1313_1281 or Clo1313_2100 or Clo1313_2102

32. Octanoyl-[acyl-carrier protein]:malonyl-[acyl-carrier-protein] C-acyltransferase (decarboxylating), EC 2.3.1.41, 2.3.1.85, 2.3.1.86, 2.3.1.179
   Malonyl-[acyl-carrier protein]_C3H3O3SR + Octanoyl-[acp]_C8H15OSR => CO2_CO2 + Acyl-carrier protein_HSR + 3-Oxodecanoyl-[acp]_C10H17O2SR  (cytosol)
   Genes: Clo1313_1285 or Clo1313_2097 or Clo1313_1281 or Clo1313_2100 or Clo1313_2102

33. Decanoyl-[acyl-carrier protein]:malonyl-[acyl-carrier-protein] C-acyltransferase (decarboxylating), EC 2.3.1.41, 2.3.1.85, 2.3.1.86, 2.3.1.179
   Malonyl-[acyl-carrier protein]_C3H3O3SR + Decanoyl-[acp]_C10H19OSR => CO2_CO2 + Acyl-carrier protein_HSR + 3-Oxododecanoyl-[acp]_C12H21O2SR  (cytosol)
   Genes: Clo1313_1285 or Clo1313_2097 or Clo1313_1281 or Clo1313_2100 or Clo1313_2102

34. Tetradecanoyl-[acyl-carrier protein]:malonyl-[acyl-carrier-protein] C-acyltransferase (decarboxylating), EC 2.3.1.41, 2.3.1.85, 2.3.1.86, 2.3.1.179
   Malonyl-[acyl-carrier protein]_C3H3O3SR + Tetradecanoyl-[acp]_C14H27OSR => CO2_CO2 + Acyl-carrier protein_HSR + 3-Oxohexadecanoyl-[acp]_C16H29O2SR  (cytosol)
   Genes: Clo1313_1285 or Clo1313_2097 or Clo1313_1281 or Clo1313_2100 or Clo1313_2102

35. fatty acid synthase, EC 2.3.1.41, 2.3.1.179, 2.3.1.-
   Malonyl-[acyl-carrier protein]_C3H3O3SR + Hexadecanoyl-[acp]_C16H31OSR => CO2_CO2 + Acyl-carrier protein_HSR + 3-Oxostearoyl-[acp]_C18H33O2SR  (cytosol)
   Genes: Clo1313_1285 or Clo1313_2097 or Clo1313_1281 or Clo1313_2100 or Clo1313_2102

Subsystem: Fatty acid biosynthesis